AGORA 1.03 Ruminococcus obeum A2-162: Thiamine metabolism
Organism: Ruminococcus obeum A2-162
9 reactions and 15 genes.

reaction | equation | compartment | EC | gene rule | PMID
AHMMPS: 4-amino-5-hydroxymethyl-2-methylpyrimidine synthetase | 5-amino-1-(5-phospho-D-ribosyl)imidazole + H2O => 4-Amino-5-hydroxymethyl-2-methylpyrimidine + glycolaldehyde + 0.5 O2 + phosphate | cytosol | - | 657314.3.peg.1586 | -
HMPK1: hydroxymethylpyrimidine kinase (ATP) | 4-Amino-5-hydroxymethyl-2-methylpyrimidine + ATP => 4-Amino-2-methyl-5-phosphomethylpyrimidine + ADP + H+ | cytosol | 2.7.1.49 | 657314.3.peg.1587 | -
PMPK: phosphomethylpyrimidine kinase | 4-Amino-2-methyl-5-phosphomethylpyrimidine + ATP => 2-Methyl-4-amino-5-hydroxymethylpyrimidine diphosphate + ADP | cytosol | 2.7.4.7 | 657314.3.peg.1587 | -
TMPPP: thiamine-phosphate diphosphorylase | 2-Methyl-4-amino-5-hydroxymethylpyrimidine diphosphate + 4-Methyl-5-(2-phosphoethyl)-thiazole + H+ => Diphosphate + Thiamin monophosphate | cytosol | 2.5.1.3 | 657314.3.peg.1588 or 657314.3.peg.994 | -
TMPK: thiamine-phosphate kinase | ATP + Thiamin monophosphate => ADP + Thiamine diphosphate | cytosol | 2.7.4.16 | 657314.3.peg.1458 | -
AMPMS2: 4-amino-2-methyl-5-phosphomethylpyrimidine synthetase | 5-amino-1-(5-phospho-D-ribosyl)imidazole + H2O + NAD+ => 4-Amino-2-methyl-5-phosphomethylpyrimidine + 2 Formate + 3 H+ + NADH | cytosol | - | 657314.3.peg.1586 | -
HETZK: hydroxyethylthiazole kinase | 4-Methyl-5-(2-hydroxyethyl)-thiazole + ATP => 4-Methyl-5-(2-phosphoethyl)-thiazole + ADP + H+ | cytosol | 2.7.1.50 | 657314.3.peg.1589 | -
THZPSN: thiazole phosphate synthesis | ATP + L-cysteine + 1-deoxy-D-xylulose 5-phosphate + L-tyrosine => 4-Hydroxy-benzyl alcohol + 4-Methyl-5-(2-phosphoethyl)-thiazole + L-alanine + AMP + CO2 + H2O + H+ + Diphosphate | cytosol | - | (657314.3.peg.1147 and 657314.3.peg.2036 and 657314.3.peg.2297 and 657314.3.peg.992 and 657314.3.peg.993) or (657314.3.peg.2035 and 657314.3.peg.2036 and 657314.3.peg.2297 and 657314.3.peg.992 and 657314.3.peg.993) or (657314.3.peg.2036 and 657314.3.peg.2297 and 657314.3.peg.3349 and 657314.3.peg.992 and 657314.3.peg.993) or (657314.3.peg.2036 and 657314.3.peg.2297 and 657314.3.peg.470 and 657314.3.peg.992 and 657314.3.peg.993) | -
TMDPK: Thiamin Pyrophosphokinase (Ec 2.7.6.2) | ATP + Thiamin => AMP + H+ + Thiamine diphosphate | cytosol | 2.7.6.2 | 657314.3.peg.1603 | -

Genes: 657314.3.peg.1586, 657314.3.peg.1589, 657314.3.peg.1587, 657314.3.peg.1147, 657314.3.peg.2036, 657314.3.peg.2297, 657314.3.peg.992, 657314.3.peg.993, 657314.3.peg.2035, 657314.3.peg.3349, 657314.3.peg.470, 657314.3.peg.1603, 657314.3.peg.1458, 657314.3.peg.1588, 657314.3.peg.994